iVM679 (opencobra/m_model_collection): Glyoxylate and dicarboxylate metabolism
Organism: an organism or community that the file does not name
5 reactions.
The model file names no subsystems; reactions are grouped by the subsystem or pathway that their identifiers have in BiGG, VMH, KEGG or MetaCyc, so a group may be only a fragment of its pathway.

1. Glycolaldehyde dehydrogenase (GCALDDr)
   h2o + gcald + nad <=> glyclt + 2 h + nadh  (cytoplasm)

2. Glycolate oxidase (GLYCTO1), EC 1.1.3.15
   glyclt + o2 => glx + h2o2  (cytoplasm)

3. Glycolate:NAD+ oxidoreductase (R00717)
   glyclt + nad <=> h + nadh + glx  (cytoplasm)

4. glycine synthase (R01221)
   gly + nad + thf <=> mlthf + co2 + h + nh3 + nadh  (cytoplasm)

5. (3R)-3-Hydroxybutanoyl-CoA hydro-lyase (R03027)
   3hbcoa-R <=> h2o + b2coa  (cytoplasm)